Cysteine and methionine metabolism in Saccharomyces cerevisiae S288C
Subsystem of The Consensus Genome-Scale Metabolic Model of Yeast (SysBioChalmers/overflow), a genome-scale metabolic model of Saccharomyces cerevisiae S288C. It holds 53 reactions and 32 genes.

1. 5'-methylthioadenosine phosphorylase, EC 2.4.2.28
   40.4455 prot_Q07938 + 5'-S-methyl-5'-thioadenosine + phosphate → adenine + S-methyl-5-thio-alpha-D-ribose 1-phosphate  (cytoplasm)
   Genes: MEU1
   Evidence: PMID 14506228

2. 5-methylthioribose-1-phosphate isomerase
   3.45993 prot_Q06489 + S-methyl-5-thio-alpha-D-ribose 1-phosphate → S-methyl-5-thio-D-ribulose 1-phosphate  (cytoplasm)
   Genes: MRI1
   Evidence: PMID 14506228

3. 5-methylthio-5-deoxy-D-ribulose 1-phosphate dehydratase
   0.461734 prot_P47095 + S-methyl-5-thio-D-ribulose 1-phosphate → 5-(methylsulfanyl)-2,3-dioxopentyl phosphate + H2O  (cytoplasm)
   Genes: MDE1
   Evidence: PMID 14506228
   Note: MetaNetX ID curated (PR #220)

4. 2,3-diketo-5-methylthio-1-phosphopentane degradation reaction, EC 1.13.11.54, 3.1.3.77
   0.0139928 prot_P32626 + 0.0115994 prot_Q03677 + 5-(methylsulfanyl)-2,3-dioxopentyl phosphate + 3 H2O → 4-methylthio-2-oxobutanoate + formate + 6 H+ + phosphate  (cytoplasm)
   Genes: UTR4 and ADI1
   Evidence: PMID 14506228

5. 2-keto-4-methylthiobutyrate transamination
   0.0112651 prot_P38891 + 4-methylthio-2-oxobutanoate + L-glutamate → 2-oxoglutarate + L-methionine  (cytoplasm)
   Genes: BAT1
   Evidence: PMID 14506228

6. 2-aminobutanoate:2-oxoglutarate aminotransferase (reversible), EC 2.6.1.42
   1.01397 prot_standard + 2-oxoglutarate + 2-aminobutanoate → 2-oxobutanoate + L-glutamate  (cytoplasm)
   Note: added after the Biolog update (PR #149); 2-aminobutanoate_N Source

7. 2-aminobutanoate:2-oxoglutarate aminotransferase, EC 2.6.1.42
   1.01397 prot_standard + 2-oxobutanoate + L-glutamate → 2-oxoglutarate + 2-aminobutanoate  (cytoplasm)
   Note: added after the Biolog update (PR #149); 2-aminobutanoate_N Source

8. 2-keto-4-methylthiobutyrate transamination
   0.0107558 prot_P47176 + 4-methylthio-2-oxobutanoate + L-glutamate → 2-oxoglutarate + L-methionine  (cytoplasm)
   Genes: BAT2
   Evidence: PMID 14506228

9. methionine adenosyltransferase, EC 2.5.1.6
   1.56504 prot_P19358 + ATP + H2O + L-methionine → diphosphate + phosphate + S-adenosyl-L-methionine  (cytoplasm)
   Genes: SAM2
   Evidence: PMID 194884

10. diphthine synthase, EC 2.1.1.314
   0.512871 prot_P32469 + 2-(3-amino-3-carboxypropyl)-L-histidine + S-adenosyl-L-methionine → 2-[3-carboxy-3-(methylammonio)propyl]-L-histidine + H+ + S-adenosyl-L-homocysteine  (cytoplasm)
   Genes: DPH5
   Evidence: PMID 1508200

11. adenosylhomocysteinase, EC 3.3.1.1
   4.85609 prot_P39954 + H2O + S-adenosyl-L-homocysteine → adenosine + L-homocysteine  (cytoplasm)
   Genes: SAH1
   Evidence: PMID 15556636

12. 5-methyltetrahydropteroyltriglutamate-homocysteine S-methyltransferase, EC 2.1.1.14
   72.2727 prot_P05694 + 5-methyltetrahydropteroyltri-L-glutamic acid + L-homocysteine → L-methionine + tetrahydropteroyltri-L-glutamic acid  (cytoplasm)
   Genes: MET6
   Evidence: PMID 3542720

13. methionine adenosyltransferase, EC 2.5.1.6
   19.9247 prot_P10659 + ATP + H2O + L-methionine → diphosphate + phosphate + S-adenosyl-L-methionine  (cytoplasm)
   Genes: SAM1
   Evidence: PMID 194884

14. homocysteine S-methyltransferase, EC 2.1.1.10
   26.8385 prot_Q12525 + L-homocysteine + S-adenosyl-L-methionine → H+ + L-methionine + S-adenosyl-L-homocysteine  (cytoplasm)
   Genes: MHT1
   Evidence: PMID 11013242

15. L-methionine:thioredoxin-disulfide S-oxidoreductase, EC 1.8.4.11
   0.327767 prot_P40029 + H2O + L-methionine + TRX1 disulphide → H+ + TRX1 + L-methionine (S)-S-oxide  (cytoplasm)
   Genes: MXR1
   Note: added after new annotation (PR #142) | alternative MetaNetX ID MNXR139547 (PR #220) | model.S(601,3553) curated (PR #222)

16. L-methionine:thioredoxin-disulfide S-oxidoreductase (reversible), EC 1.8.4.11
   0.327767 prot_P40029 + H+ + TRX1 + L-methionine (S)-S-oxide → H2O + L-methionine + TRX1 disulphide  (cytoplasm)
   Genes: MXR1
   Note: added after new annotation (PR #142) | alternative MetaNetX ID MNXR139547 (PR #220) | model.S(601,3553) curated (PR #222)

17. L-methionine:oxidized-thioredoxin S-oxidoreductase, EC 1.8.4.14
   0.391548 prot_P36088 + H2O + L-methionine + TRX1 disulphide → H+ + TRX1 + L-Methionine S-oxide  (cytoplasm)
   Genes: YKL069W
   Note: added after new annotation (PR #142) | model.S(601,3569) curated (PR #222)

18. L-methionine:oxidized-thioredoxin S-oxidoreductase (reversible), EC 1.8.4.14
   0.391548 prot_P36088 + H+ + TRX1 + L-Methionine S-oxide → H2O + L-methionine + TRX1 disulphide  (cytoplasm)
   Genes: YKL069W
   Note: added after new annotation (PR #142) | model.S(601,3569) curated (PR #222)

19. N-Acyl-Aliphatic-L-Amino Acid Amidohydrolase (reversible), EC 3.5.1.14
   1.01397 prot_standard + acetate + L-methionine → H2O + N(alpha)-acetyl-L-methionine  (cytoplasm)
   Note: added after the Biolog update (PR #149); N(alpha)-acetyl-L-methionine_S Source

20. N-Acyl-Aliphatic-L-Amino Acid Amidohydrolase, EC 3.5.1.14
   1.01397 prot_standard + H2O + N(alpha)-acetyl-L-methionine → acetate + L-methionine  (cytoplasm)
   Note: added after the Biolog update (PR #149); N(alpha)-acetyl-L-methionine_S Source

21. homocysteine S-methyltransferase, EC 2.1.1.10
   26.8048 prot_Q08985 + L-homocysteine + S-adenosyl-L-methionine → H+ + L-methionine + S-adenosyl-L-homocysteine  (cytoplasm)
   Genes: SAM4
   Evidence: PMID 11013242

22. methionine synthase, EC 2.1.1.14
   72.2727 prot_P05694 + 5-methyltetrahydrofolate + L-homocysteine → L-methionine + THF  (cytoplasm)
   Genes: MET6
   Evidence: PMID 16083849
   Note: model.S(601,584) curated (PR #222)

23. O4-succinyl-L-homoserine:hydrogen sulfide S-(3-amino-3-carboxypropyl)transferase; O-succinyl-L-homoserine succinate-lyase (adding hydrogen sulfide) (reversible), EC 2.5.1.-, 2.5.1.48
   0.166095 prot_P47164 + L-homocysteine + succinate → hydrogen sulfide + O-succinyl-L-homoserine  (cytoplasm)
   Genes: STR2
   Note: added after the Biolog update (PR #149); rhea:27826;L-methionine_N Source

24. cysteine synthase, EC 2.5.1.47, 2.5.1.49
   0.0582759 prot_P06106 + hydrogen sulfide + O-acetyl-L-serine → acetate + L-cysteine  (cytoplasm)
   Genes: MET17
   Evidence: PMID 21623372, 7765825
   Note: Regulatory role only Closed in the default model.

25. cystathionine gamma-synthase, EC 2.5.1.48
   0.166095 prot_P47164 + L-cysteine + O-acetyl-L-homoserine → acetate + H+ + L-cystathionine  (cytoplasm)
   Genes: STR2
   Evidence: PMID 10821189

26. cystathionine b-lyase, EC 4.4.1.8
   0.0746889 prot_P43623 + H2O + L-cystathionine → ammonium + L-homocysteine + pyruvate  (cytoplasm)
   Genes: IRC7
   Evidence: PMID 10922376

27. O4-succinyl-L-homoserine:hydrogen sulfide S-(3-amino-3-carboxypropyl)transferase; O-succinyl-L-homoserine succinate-lyase (adding hydrogen sulfide) (reversible), EC 2.5.1.-, 2.5.1.48
   0.0743322 prot_Q12198 + L-homocysteine + succinate → hydrogen sulfide + O-succinyl-L-homoserine  (cytoplasm)
   Genes: HSU1
   Note: added after the Biolog update (PR #149); rhea:27826;L-methionine_N Source

28. O-acetylhomoserine (thiol)-lyase, EC 2.5.1.47, 2.5.1.49
   1.12667 prot_P06106 + hydrogen sulfide + O-acetyl-L-homoserine → acetate + L-homocysteine  (cytoplasm)
   Genes: MET17
   Evidence: PMID 15042590
   Note: model.S(601,655) curated (PR #222)

29. O4-succinyl-L-homoserine:hydrogen sulfide S-(3-amino-3-carboxypropyl)transferase; O-succinyl-L-homoserine succinate-lyase (adding hydrogen sulfide) (reversible), EC 2.5.1.-, 2.5.1.48
   0.170599 prot_Q04533 + L-homocysteine + succinate → hydrogen sulfide + O-succinyl-L-homoserine  (cytoplasm)
   Genes: YML082W
   Note: added after the Biolog update (PR #149); rhea:27826;L-methionine_N Source

30. O4-succinyl-L-homoserine:hydrogen sulfide S-(3-amino-3-carboxypropyl)transferase; O-succinyl-L-homoserine succinate-lyase (adding hydrogen sulfide), EC 2.5.1.-, 2.5.1.48
   0.166095 prot_P47164 + hydrogen sulfide + O-succinyl-L-homoserine → L-homocysteine + succinate  (cytoplasm)
   Genes: STR2
   Note: added after the Biolog update (PR #149); rhea:27826;L-methionine_N Source

31. O4-succinyl-L-homoserine:hydrogen sulfide S-(3-amino-3-carboxypropyl)transferase; O-succinyl-L-homoserine succinate-lyase (adding hydrogen sulfide), EC 2.5.1.-, 2.5.1.48
   1.48664 prot_Q12198 + hydrogen sulfide + O-succinyl-L-homoserine → L-homocysteine + succinate  (cytoplasm)
   Genes: HSU1
   Note: added after the Biolog update (PR #149); rhea:27826;L-methionine_N Source

32. O4-succinyl-L-homoserine:hydrogen sulfide S-(3-amino-3-carboxypropyl)transferase; O-succinyl-L-homoserine succinate-lyase (adding hydrogen sulfide), EC 2.5.1.-, 2.5.1.48
   0.170599 prot_Q04533 + hydrogen sulfide + O-succinyl-L-homoserine → L-homocysteine + succinate  (cytoplasm)
   Genes: YML082W
   Note: added after the Biolog update (PR #149); rhea:27826;L-methionine_N Source

33. O-succinylhomoserine lyase (L-cysteine), EC 4.4.1.1
   0.0743322 prot_Q12198 + L-cysteine + O-succinyl-L-homoserine → H+ + L-cystathionine + succinate  (cytoplasm)
   Genes: HSU1
   Evidence: PMID 8511969

34. cystathionine b-lyase, EC 4.4.1.8
   0.104703 prot_P53101 + H2O + L-cystathionine → ammonium + L-homocysteine + pyruvate  (cytoplasm)
   Genes: STR3
   Evidence: PMID 10922376

35. cystathionine g-lyase, EC 4.4.1.1
   6.52885 prot_P31373 + H2O + L-cystathionine → 2-oxobutanoate + ammonium + L-cysteine  (cytoplasm)
   Genes: CYS3
   Evidence: PMID 1577698

36. O-succinylhomoserine lyase (L-cysteine), EC 4.4.1.1
   0.170599 prot_Q04533 + L-cysteine + O-succinyl-L-homoserine → H+ + L-cystathionine + succinate  (cytoplasm)
   Genes: YML082W
   Evidence: PMID 8511969

37. O-succinylhomoserine lyase (L-cysteine), EC 4.4.1.1
   78.7815 prot_P31373 + L-cysteine + O-succinyl-L-homoserine → H+ + L-cystathionine + succinate  (cytoplasm)
   Genes: CYS3
   Evidence: PMID 8511969

38. Amino-Acid N-Acetyltransferase (reversible)
   1.01397 prot_standard + acetyl-CoA + L-cysteine → CoA + H+ + N-acetyl-L-cysteine  (cytoplasm)
   Note: added after the Biolog update (PR #149); bigg:RE2223M;N-acetyl-L-cysteine_S Source

39. Amino-Acid N-Acetyltransferase
   1.01397 prot_standard + CoA + H+ + N-acetyl-L-cysteine → acetyl-CoA + L-cysteine  (cytoplasm)
   Note: added after the Biolog update (PR #149); bigg:RE2223M;N-acetyl-L-cysteine_S Source

40. homoserine O-trans-acetylase, EC 2.3.1.31
   1.55263 prot_P08465 + acetyl-CoA + L-homoserine → CoA + O-acetyl-L-homoserine  (cytoplasm)
   Genes: MET2
   Evidence: PMID 16232856

41. O-acetylhomoserine (thiol)-lyase, EC 2.5.1.47, 2.5.1.49
   0.0563333 prot_P06106 + methanethiol + O-acetyl-L-homoserine → acetate + H+ + L-methionine  (cytoplasm)
   Genes: MET17
   Evidence: PMID 15042590

42. serine O-acetyltransferase
   2.55583 prot_P07347 + 9.15787 prot_P12945 + 1.82657 prot_Q08689 + acetyl-CoA + L-serine → CoA + O-acetyl-L-serine  (cytoplasm)
   Genes: ARD1 and NAT1 and NAT5
   Evidence: PMID 8335636

43. O-Succinyl-L-homoserine succinate-lyase (deaminating; 2-oxobutanoate-forming), EC 2.5.1.48
   0.0743322 prot_Q12198 + H2O + O-succinyl-L-homoserine → 2-oxobutanoate + ammonium + H+ + succinate  (cytoplasm)
   Genes: HSU1
   Note: added after new annotation (PR #142) | rxnDirection curated (PR #227)

44. O-Succinyl-L-homoserine succinate-lyase (deaminating; 2-oxobutanoate-forming), EC 2.5.1.48
   0.170599 prot_Q04533 + H2O + O-succinyl-L-homoserine → 2-oxobutanoate + ammonium + H+ + succinate  (cytoplasm)
   Genes: YML082W
   Note: added after new annotation (PR #142) | rxnDirection curated (PR #227)

45. 2-keto-4-methylthiobutyrate transamination
   0.0130042 prot_P53090 + 4-methylthio-2-oxobutanoate + L-glutamate → 2-oxoglutarate + L-methionine  (cytoplasm)
   Genes: ARO8
   Evidence: PMID 14506228

46. 2-keto-4-methylthiobutyrate transamination
   0.010557 prot_P38840 + 4-methylthio-2-oxobutanoate + L-glutamate → 2-oxoglutarate + L-methionine  (cytoplasm)
   Genes: ARO9
   Evidence: PMID 14506228

47. 5-methylthioribose-1-phosphate isomerase (reversible)
   2.07186 prot_Q06489 + S-methyl-5-thio-D-ribulose 1-phosphate → S-methyl-5-thio-alpha-D-ribose 1-phosphate  (cytoplasm)
   Genes: MRI1
   Evidence: PMID 14506228

48. Iron sulfur cluster assembly protein 2, mitochondrial (Iron sulfur cluster scaffold protein 2)
   0.38234 prot_Q12056 [cytoplasm] + S-sulfanyl-[L-cysteine desulfurase] [mitochondrion] + [disordered-form [Fe-S] cluster scaffold protein] [mitochondrion] → S-sulfanyl-[cysteine desulfurase]-[disordered-form scaffold protein] complex [mitochondrion]
   Genes: ISU2
   Note: added after new annotation (PR #142)

49. Iron sulfur cluster assembly protein 2, mitochondrial (Iron sulfur cluster scaffold protein 2)
   0.404133 prot_Q03020 [cytoplasm] + S-sulfanyl-[L-cysteine desulfurase] [mitochondrion] + [disordered-form [Fe-S] cluster scaffold protein] [mitochondrion] → S-sulfanyl-[cysteine desulfurase]-[disordered-form scaffold protein] complex [mitochondrion]
   Genes: ISU1
   Note: added after new annotation (PR #142)

50. 3-Sulfino-L-alanine 4-carboxy-lyase, EC 3.13.1.-
   1.01397 prot_standard + H2O + 3-sulfino-L-alanine → H+ + L-alanine + sulphite  (cytoplasm)
   Note: added after the Biolog update (PR #149); rhea:28278;3-sulfino-L-alanine_S Source | model.S(601,3735) curated (PR #222)

51. L-cysteate bisulfite-lyase (deaminating), EC 4.4.1.25
   1.01397 prot_standard + H2O + L-cysteate → ammonium + H+ + pyruvate + sulphite  (cytoplasm)
   Note: added after the Biolog update (PR #149); rhea:13441;L-cysteate_S Source | model.S(601,3772) curated (PR #222)

52. O3-acetyl-L-serine:hydrogen-sulfide 2-amino-2-carboxyethyltransferase; O3-acetyl-L-serine acetate-lyase (adding hydrogen sulfide), EC 2.5.1.47
   0.0512464 prot_P53206 [cytoplasm] + O-acetyl-L-serine [mitochondrion] + hydrogen sulfide [mitochondrion] → acetate [mitochondrion] + L-cysteine [mitochondrion]
   Genes: MCY1
   Note: added after new annotation (PR #142)

53. O3-acetyl-L-serine:hydrogen-sulfide 2-amino-2-carboxyethyltransferase; O3-acetyl-L-serine acetate-lyase (adding hydrogen sulfide) (reversible), EC 2.5.1.47
   0.141538 prot_P53206 [cytoplasm] + acetate [mitochondrion] + L-cysteine [mitochondrion] → O-acetyl-L-serine [mitochondrion] + hydrogen sulfide [mitochondrion]
   Genes: MCY1
   Note: added after new annotation (PR #142)